AGORA2 Streptococcus agalactiae LMG 15081: Phenylalanine metabolism
Organism: Streptococcus agalactiae LMG 15081
11 reactions and 16 genes.

1. 3-deoxy-D-arabino-heptulosonate 7-phosphate synthetase, EC 4.1.2.15
   D-Erythrose 4-phosphate + H2O + Phosphoenolpyruvate → 2-Dehydro-3-deoxy-D-arabino-heptonate 7-phosphate + phosphate  (cytosol)
   Genes: unknown genes and SAG0081_RS111915

2. 3-dehydroquinate synthase, EC 4.2.3.4
   2-Dehydro-3-deoxy-D-arabino-heptonate 7-phosphate → 3-Dehydroquinate + phosphate  (cytosol)
   Genes: SAG0081_RS113285 or WP_001195736.1

3. 3-dehydroquinate dehydratase, irreversible, EC 4.2.1.10
   3-Dehydroquinate → 3-Dehydroshikimate + H2O  (cytosol)
   Genes: SAG0081_RS113280 or WP_000589158.1

4. shikimate dehydrogenase, EC 1.1.1.25
   3-Dehydroshikimate + H+ + NADPH ⇌ NADP+ + Shikimate  (cytosol)
   Genes: SAG0081_RS111945 or aroE [WP_001086866.1]

5. shikimate kinase, EC 2.7.1.71
   ATP + Shikimate → ADP + H+ + Shikimate 5-phosphate  (cytosol)
   Genes: 1105272.3.393_1.peg

6. 3-phosphoshikimate 1-carboxyvinyltransferase, EC 2.5.1.19
   Phosphoenolpyruvate + Shikimate 5-phosphate ⇌ 5-O-(1-Carboxyvinyl)-3-phosphoshikimate + phosphate  (cytosol)
   Genes: 1105272.3.392_6.peg

7. chorismate synthase, EC 4.2.3.5
   5-O-(1-Carboxyvinyl)-3-phosphoshikimate → chorismate + phosphate  (cytosol)
   Genes: 1105272.3.1481_9.peg

8. chorismate mutase, EC 5.4.99.5
   chorismate → Prephenate  (cytosol)
   Genes: 1105272.3.22_10.peg or 1105272.3.735_10.peg

9. L-arogenate:2-oxoglutarate aminotransferase, EC 2.6.1.57
   L-Arogenate + Oxaloacetate ⇌ L-aspartate + Prephenate  (cytosol)
   Genes: 1105272.3.36_21.peg or 1105272.3.378_18.peg

10. Phenylalanine Transaminase, EC 2.6.1.1, 2.6.1.42, 2.6.1.5, 2.6.1.57, 2.6.1.58, 2.6.1.9
   2-Oxoglutarate + L-phenylalanine ⇌ L-glutamate + keto-phenylpyruvate  (cytosol)
   Genes: 1105272.3.36_21.peg or 1105272.3.378_18.peg

11. L-Phenylalanine Carboxy-Lyase, EC 4.1.1.28, 4.1.1.53
   H+ + L-phenylalanine → CO2 + 2-phenylethanamine  (cytosol)
   Genes: WP_000019267.1 or SAG0081_RS117925

Genes: 1105272.3.22_10.peg, 1105272.3.735_10.peg, 1105272.3.1481_9.peg, SAG0081_RS111915, SAG0081_RS113285, WP_001195736.1, SAG0081_RS113280, WP_000589158.1, 1105272.3.36_21.peg, 1105272.3.378_18.peg, WP_000019267.1, SAG0081_RS117925, 1105272.3.392_6.peg, SAG0081_RS111945, aroE, 1105272.3.393_1.peg